A KEGG organism pathway
Organism: Candidatus Kinetoplastidibacterium crithidiae (ex Angomonas deanei ATCC 30255) (Prokaryotes > Bacteria > Betaproteobacteria > Kinetoplastidibacterium)
The steps and any description are KEGG's general ones. This genome's genes are matched to them by orthology.

[Genes]
- CKCE_0533: hypothetical protein [K01934; EC 6.3.3.2]
- folA (CKCE_0701): dihydrofolate reductase [K00287; EC 1.5.1.3]
- glyA (CKCE_0459): serine hydroxymethyltransferase [K00600; EC 2.1.2.1]
- thyA (CKCE_0702): thymidylate synthase [K00560; EC 2.1.1.45]

Name of this pathway: Folate transport and metabolism - Candidatus Kinetoplastidibacterium crithidiae (ex Angomonas deanei ATCC 30255)
KEGG pathway kci04981
Class: Organismal Systems > Digestive system
